Pathway: Biosynthesis of secondary metabolites - Staphylococcus aureus subsp. aureus Mu3 (MRSA/hetero-VISA) (part 1 of 2)
KEGG pathway saw01110
Organism: Staphylococcus aureus subsp. aureus Mu3 (MRSA/hetero-VISA) (Prokaryotes > Bacteria > Bacilli > Staphylococcus)
Derived from the reference map by orthology, which does not show that the pathway is active here.
Class: Pathway map

Valine/isoleucine biosynthesis, pyruvate => valine / 2-oxobutanoate => isoleucine (module M00019, complete in this genome)
Step 1: Pyruvate <=> (S)-2-Acetolactate. (S)-2-Acetolactate + CO2 <=> 2 Pyruvate (R00226, EC 2.2.1.6). Catalysed by acetolactate synthase I/II/III large subunit: ilvB (SAHV_2039), alsS (SAHV_2191); acetolactate synthase I/III small subunit: SAHV_2040.
Step 2: (S)-2-Acetolactate <=> 3-Hydroxy-3-methyl-2-oxobutanoic acid (R05071, EC 1.1.1.86). Catalysed by ketol-acid reductoisomerase: ilvC (SAHV_2041).
Step 3: 3-Hydroxy-3-methyl-2-oxobutanoic acid <=> (R)-2,3-Dihydroxy-3-methylbutanoate. (R)-2,3-Dihydroxy-3-methylbutanoate + NADP+ <=> 3-Hydroxy-3-methyl-2-oxobutanoic acid + NADPH + H+ (R04440, EC 1.1.1.86). Catalysed by ketol-acid reductoisomerase: ilvC.
Alternative to steps 2-3: (S)-2-Acetolactate => (R)-2,3-Dihydroxy-3-methylbutanoate. (R)-2,3-Dihydroxy-3-methylbutanoate + NADP+ <=> (S)-2-Acetolactate + NADPH + H+ (R04439, EC 1.1.1.86). Catalysed by ketol-acid reductoisomerase: ilvC.
Step 4: (R)-2,3-Dihydroxy-3-methylbutanoate <=> 3-Methyl-2-oxobutanoic acid. (R)-2,3-Dihydroxy-3-methylbutanoate <=> 3-Methyl-2-oxobutanoic acid + H2O (R04441, EC 4.2.1.9). Catalysed by dihydroxy-acid dehydratase: ilvD (SAHV_2038).
Step 5: 3-Methyl-2-oxobutanoic acid <=> L-Valine. L-Valine + 2-Oxoglutarate <=> 3-Methyl-2-oxobutanoic acid + L-Glutamate (R01214, EC 2.6.1.42). Catalysed by branched-chain amino acid aminotransferase: ilvE (SAHV_0552).
Step 6: New starting compound: 2-Oxobutanoate <=> (S)-2-Aceto-2-hydroxybutanoate. Pyruvate + 2-Oxobutanoate <=> (S)-2-Aceto-2-hydroxybutanoate + CO2 (R08648, EC 2.2.1.6). Catalysed by acetolactate synthase I/II/III large subunit: ilvB, alsS; acetolactate synthase I/III small subunit: SAHV_2040.
Step 7: (S)-2-Aceto-2-hydroxybutanoate <=> (R)-3-Hydroxy-3-methyl-2-oxopentanoate (R05069, EC 1.1.1.86). Catalysed by ketol-acid reductoisomerase: ilvC.
Step 8: (R)-3-Hydroxy-3-methyl-2-oxopentanoate <=> (R)-2,3-Dihydroxy-3-methylpentanoate. (R)-2,3-Dihydroxy-3-methylpentanoate + NADP+ <=> (R)-3-Hydroxy-3-methyl-2-oxopentanoate + NADPH + H+ (R05068, EC 1.1.1.86). Catalysed by ketol-acid reductoisomerase: ilvC.
Step 9: (R)-2,3-Dihydroxy-3-methylpentanoate <=> (S)-3-Methyl-2-oxopentanoic acid. (R)-2,3-Dihydroxy-3-methylpentanoate <=> (S)-3-Methyl-2-oxopentanoic acid + H2O (R05070, EC 4.2.1.9). Catalysed by dihydroxy-acid dehydratase: ilvD.
Step 10: (S)-3-Methyl-2-oxopentanoic acid <=> L-Isoleucine. L-Isoleucine + 2-Oxoglutarate <=> (S)-3-Methyl-2-oxopentanoic acid + L-Glutamate (R02199, EC 2.6.1.42). Catalysed by branched-chain amino acid aminotransferase: ilvE.

Riboflavin biosynthesis, plants and bacteria, GTP => riboflavin/FMN/FAD (module M00125, complete in this genome)
Step 1: GTP <=> 2,5-Diamino-6-(5-phospho-D-ribosylamino)pyrimidin-4(3H)-one. GTP + 4 H2O <=> Formate + 2,5-Diamino-6-(5-phospho-D-ribosylamino)pyrimidin-4(3H)-one + 2 Orthophosphate (R00425, EC 3.5.4.25). Catalysed by 3,4-dihydroxy 2-butanone 4-phosphate synthase / GTP cyclohydrolase II: ribA (SAHV_1754).
Step 2: 2,5-Diamino-6-(5-phospho-D-ribosylamino)pyrimidin-4(3H)-one <=> 5-Amino-6-(5'-phosphoribosylamino)uracil. 2,5-Diamino-6-(5-phospho-D-ribosylamino)pyrimidin-4(3H)-one + H2O <=> 5-Amino-6-(5'-phosphoribosylamino)uracil + Ammonia (R03459, EC 3.5.4.26). Catalysed by diaminohydroxyphosphoribosylaminopyrimidine deaminase / 5-amino-6-(5-phosphoribosylamino)uracil reductase: ribD (SAHV_1756).
Step 3: 5-Amino-6-(5'-phosphoribosylamino)uracil <=> 5-Amino-6-(5'-phospho-D-ribitylamino)uracil. 5-Amino-6-(5'-phospho-D-ribitylamino)uracil + NADP+ <=> 5-Amino-6-(5'-phosphoribosylamino)uracil + NADPH + H+ (R03458, EC 1.1.1.193). Catalysed by diaminohydroxyphosphoribosylaminopyrimidine deaminase / 5-amino-6-(5-phosphoribosylamino)uracil reductase: ribD.
Step 4: 5-Amino-6-(5'-phospho-D-ribitylamino)uracil <=> 5-Amino-6-(1-D-ribitylamino)uracil. 5-Amino-6-(5'-phospho-D-ribitylamino)uracil + H2O <=> 5-Amino-6-(1-D-ribitylamino)uracil + Orthophosphate (R07280, EC 3.1.3.104). Catalysed by 5-amino-6-(5-phospho-D-ribitylamino)uracil phosphatase: SAHV_0966.
Step 5: New starting compound: D-Ribulose 5-phosphate <=> L-3,4-Dihydroxybutan-2-one 4-phosphate. D-Ribulose 5-phosphate <=> L-3,4-Dihydroxybutan-2-one 4-phosphate + Formate (R07281, EC 4.1.99.12). Catalysed by 3,4-dihydroxy 2-butanone 4-phosphate synthase / GTP cyclohydrolase II: ribA.
Step 6: 5-Amino-6-(1-D-ribitylamino)uracil + L-3,4-Dihydroxybutan-2-one 4-phosphate <=> 6,7-Dimethyl-8-(D-ribityl)lumazine. 5-Amino-6-(1-D-ribitylamino)uracil + L-3,4-Dihydroxybutan-2-one 4-phosphate <=> 6,7-Dimethyl-8-(D-ribityl)lumazine + 2 H2O + Orthophosphate (R04457, EC 2.5.1.78). Catalysed by 6,7-dimethyl-8-ribityllumazine synthase: SAHV_1753.
Step 7: 6,7-Dimethyl-8-(D-ribityl)lumazine <=> Riboflavin. 2 6,7-Dimethyl-8-(D-ribityl)lumazine <=> Riboflavin + 5-Amino-6-(1-D-ribitylamino)uracil (R00066, EC 2.5.1.9). Catalysed by riboflavin synthase: ribB (SAHV_1755).
Step 8: Riboflavin <=> FMN. ATP + Riboflavin <=> ADP + FMN (R00549, EC 2.7.1.26). Catalysed by riboflavin kinase / FMN adenylyltransferase: ribC (SAHV_1262).
Step 9: FMN <=> FAD. ATP + FMN <=> Diphosphate + FAD (R00161, EC 2.7.7.2). Catalysed by riboflavin kinase / FMN adenylyltransferase: ribC.

Menaquinone biosynthesis, chorismate (+ polyprenyl-PP) => menaquinol (module M00116, complete in this genome)
Step 1: Chorismate <=> Isochorismate (R01717, EC 5.4.4.2). Catalysed by menaquinone-specific isochorismate synthase: SAHV_1035.
Step 2: Isochorismate <=> 2-Succinyl-5-enolpyruvyl-6-hydroxy-3-cyclohexene-1-carboxylate. Isochorismate + 2-Oxoglutarate <=> 2-Succinyl-5-enolpyruvyl-6-hydroxy-3-cyclohexene-1-carboxylate + CO2 (R08165, EC 2.2.1.9). Catalysed by 2-succinyl-5-enolpyruvyl-6-hydroxy-3-cyclohexene-1-carboxylate synthase: menD (SAHV_1036).
Step 3: 2-Succinyl-5-enolpyruvyl-6-hydroxy-3-cyclohexene-1-carboxylate <=> (1R,6R)-6-Hydroxy-2-succinylcyclohexa-2,4-diene-1-carboxylate. 2-Succinyl-5-enolpyruvyl-6-hydroxy-3-cyclohexene-1-carboxylate <=> (1R,6R)-6-Hydroxy-2-succinylcyclohexa-2,4-diene-1-carboxylate + Pyruvate (R08166, EC 4.2.99.20). Catalysed by 2-succinyl-6-hydroxy-2,4-cyclohexadiene-1-carboxylate synthase: SAHV_1037.
Step 4: (1R,6R)-6-Hydroxy-2-succinylcyclohexa-2,4-diene-1-carboxylate <=> 2-Succinylbenzoate. 2-Succinylbenzoate + H2O <=> (1R,6R)-6-Hydroxy-2-succinylcyclohexa-2,4-diene-1-carboxylate (R04031, EC 4.2.1.113). Catalysed by o-succinylbenzoate synthase: menC (SAHV_1781).
Step 5: 2-Succinylbenzoate <=> 2-Succinylbenzoyl-CoA. ATP + 2-Succinylbenzoate + CoA <=> AMP + Diphosphate + 2-Succinylbenzoyl-CoA (R04030, EC 6.2.1.26). Catalysed by o-succinylbenzoate---CoA ligase: menE (SAHV_1782).
Step 6: 2-Succinylbenzoyl-CoA <=> 1,4-Dihydroxy-2-naphthoyl-CoA. 2-Succinylbenzoyl-CoA <=> 1,4-Dihydroxy-2-naphthoyl-CoA + H2O (R07263, EC 4.1.3.36). Catalysed by naphthoate synthase: menB (SAHV_1038).
Step 7: 1,4-Dihydroxy-2-naphthoyl-CoA <=> 1,4-Dihydroxy-2-naphthoate. 1,4-Dihydroxy-2-naphthoyl-CoA + H2O <=> 1,4-Dihydroxy-2-naphthoate + CoA (R07262, EC 3.1.2.28). Catalysed by 1,4-dihydroxy-2-naphthoyl-CoA hydrolase: SAHV_0939.
Step 8: 1,4-Dihydroxy-2-naphthoate + all-trans-Polyprenyl diphosphate <=> Demethylmenaquinol. all-trans-Polyprenyl diphosphate + 1,4-Dihydroxy-2-naphthoate <=> Demethylmenaquinol + Diphosphate + CO2 (R10757, EC 2.5.1.74). Catalysed by 1,4-dihydroxy-2-naphthoate polyprenyltransferase: SAHV_1034.
Step 9: Demethylmenaquinol <=> Menaquinol. Demethylmenaquinol + S-Adenosyl-L-methionine <=> Menaquinol + S-Adenosyl-L-homocysteine (R09736, EC 2.1.1.163). Catalysed by demethylmenaquinone methyltransferase / 2-methoxy-6-polyprenyl-1,4-benzoquinol methylase: gerCB (SAHV_1459).

Shikimate pathway, phosphoenolpyruvate + erythrose-4P => chorismate (module M00022, complete in this genome)
Step 1: Phosphoenolpyruvate + D-Erythrose 4-phosphate <=> 2-Dehydro-3-deoxy-D-arabino-heptonate 7-phosphate. Phosphoenolpyruvate + D-Erythrose 4-phosphate + H2O <=> 2-Dehydro-3-deoxy-D-arabino-heptonate 7-phosphate + Orthophosphate (R01826, EC 2.5.1.54). Catalysed by 3-deoxy-7-phosphoheptulonate synthase / chorismate mutase: SAHV_1723.
Step 2: 2-Dehydro-3-deoxy-D-arabino-heptonate 7-phosphate <=> 3-Dehydroquinate. 2-Dehydro-3-deoxy-D-arabino-heptonate 7-phosphate <=> 3-Dehydroquinate + Orthophosphate (R03083, EC 4.2.3.4). Catalysed by 3-dehydroquinate synthase: aroB (SAHV_1453).
Step 3: 3-Dehydroquinate <=> 3-Dehydroshikimate. 3-Dehydroquinate <=> 3-Dehydroshikimate + H2O (R03084, EC 4.2.1.10). Catalysed by 3-dehydroquinate dehydratase I: SAHV_0825.
Step 4: 3-Dehydroshikimate <=> Shikimate. Shikimate + NADP+ <=> 3-Dehydroshikimate + NADPH + H+ (R02413, EC 1.1.1.25). Catalysed by shikimate dehydrogenase: aroE (SAHV_1583).
Step 5: Shikimate <=> Shikimate 3-phosphate. ATP + Shikimate <=> ADP + Shikimate 3-phosphate (R02412, EC 2.7.1.71). Catalysed by shikimate kinase: SAHV_1525.
Step 6: Shikimate 3-phosphate <=> 5-O-(1-Carboxyvinyl)-3-phosphoshikimate. Phosphoenolpyruvate + Shikimate 3-phosphate <=> Orthophosphate + 5-O-(1-Carboxyvinyl)-3-phosphoshikimate (R03460, EC 2.5.1.19). Catalysed by 3-phosphoshikimate 1-carboxyvinyltransferase: aroA (SAHV_1452).
Step 7: 5-O-(1-Carboxyvinyl)-3-phosphoshikimate <=> Chorismate. 5-O-(1-Carboxyvinyl)-3-phosphoshikimate <=> Chorismate + Orthophosphate (R01714, EC 4.2.3.5). Catalysed by chorismate synthase: aroC (SAHV_1454).

Staphyloferrin B biosynthesis, L-serine => staphyloferrin B (module M00875, complete in this genome)
Step 1: L-Serine <=> O-Phospho-L-serine. ATP + L-Serine <=> ADP + O-Phospho-L-serine (R12344, EC 2.7.1.225). Catalysed by L-serine kinase (ATP) / ParB family transcriptional regulator, heme-responsive regulator: SAHV_0123.
Step 2: O-Phospho-L-serine <=> N-[(2S)-2-Amino-2-carboxyethyl]-L-glutamate. O-Phospho-L-serine + L-Glutamate <=> N-[(2S)-2-Amino-2-carboxyethyl]-L-glutamate + Orthophosphate (R11705, EC 2.5.1.140). Catalysed by N-(2-amino-2-carboxyethyl)-L-glutamate synthase: SAHV_0115.
Step 3: N-[(2S)-2-Amino-2-carboxyethyl]-L-glutamate <=> L-2,3-Diaminopropanoate. N-[(2S)-2-Amino-2-carboxyethyl]-L-glutamate + NAD+ + H2O <=> 2-Oxoglutarate + L-2,3-Diaminopropanoate + NADH + H+ (R11655, EC 1.5.1.51). Catalysed by N-[(2S)-2-amino-2-carboxyethyl]-L-glutamate dehydrogenase: SAHV_0116.
Step 4: L-2,3-Diaminopropanoate + Citrate <=> 2-[(L-Alanin-3-ylcarbamoyl)methyl]-2-hydroxybutanedioate. ATP + L-2,3-Diaminopropanoate + Citrate <=> AMP + Diphosphate + 2-[(L-Alanin-3-ylcarbamoyl)methyl]-2-hydroxybutanedioate (R12308, EC 6.3.2.54). Catalysed by L-2,3-diaminopropanoate---citrate ligase: SAHV_0119.
Step 5: 2-[(L-Alanin-3-ylcarbamoyl)methyl]-2-hydroxybutanedioate <=> 2-[(2-Aminoethylcarbamoyl)methyl]-2-hydroxybutanedioate. 2-[(L-Alanin-3-ylcarbamoyl)methyl]-2-hydroxybutanedioate <=> 2-[(2-Aminoethylcarbamoyl)methyl]-2-hydroxybutanedioate + CO2 (R12309, EC 4.1.1.117). Catalysed by 2-[(L-alanin-3-ylcarbamoyl)methyl]-2-hydroxybutanedioate decarboxylase: SAHV_0122.
Step 6: 2-[(2-Aminoethylcarbamoyl)methyl]-2-hydroxybutanedioate <=> 2-[(L-Alanin-3-ylcarbamoyl)methyl]-3-(2-aminoethylcarbamoyl)-2-hydroxypropanoate. ATP + 2-[(2-Aminoethylcarbamoyl)methyl]-2-hydroxybutanedioate + L-2,3-Diaminopropanoate <=> AMP + Diphosphate + 2-[(L-Alanin-3-ylcarbamoyl)methyl]-3-(2-aminoethylcarbamoyl)-2-hydroxypropanoate (R12311, EC 6.3.2.55). Catalysed by 2-[(L-alanin-3-ylcarbamoyl)methyl]-3-(2-aminoethylcarbamoyl)-2-hydroxypropanoate/diaminobutyryl-citryl-ethanolamine synthase: SAHV_0120.
Step 7: 2-[(L-Alanin-3-ylcarbamoyl)methyl]-3-(2-aminoethylcarbamoyl)-2-hydroxypropanoate <=> Staphyloferrin B. ATP + 2-[(L-Alanin-3-ylcarbamoyl)methyl]-3-(2-aminoethylcarbamoyl)-2-hydroxypropanoate + 2-Oxoglutarate <=> AMP + Diphosphate + Staphyloferrin B (R12312, EC 6.3.2.56). Catalysed by staphyloferrin B/achromobactin synthase: SAHV_0117.

Tryptophan biosynthesis, chorismate => tryptophan (module M00023, complete in this genome)
Step 1: Chorismate <=> Anthranilate. Chorismate + Ammonia <=> Anthranilate + Pyruvate + H2O (R00985, EC 4.1.3.27). Catalysed by anthranilate synthase component I: SAHV_1355; anthranilate synthase component II: trpG (SAHV_1356). Alternatively: Chorismate + L-Glutamine <=> Anthranilate + Pyruvate + L-Glutamate (R00986, EC 4.1.3.27). Catalysed by anthranilate synthase component I: SAHV_1355; anthranilate synthase component II: trpG.
Step 2: Anthranilate <=> N-(5-Phospho-D-ribosyl)anthranilate. N-(5-Phospho-D-ribosyl)anthranilate + Diphosphate <=> Anthranilate + 5-Phospho-alpha-D-ribose 1-diphosphate (R01073, EC 2.4.2.18). Catalysed by anthranilate phosphoribosyltransferase: trpD (SAHV_1357).
Step 3: N-(5-Phospho-D-ribosyl)anthranilate <=> 1-(2-Carboxyphenylamino)-1-deoxy-D-ribulose 5-phosphate (R03509, EC 5.3.1.24). Catalysed by phosphoribosylanthranilate isomerase: trpF (SAHV_1359).
Step 4: 1-(2-Carboxyphenylamino)-1-deoxy-D-ribulose 5-phosphate <=> Indoleglycerol phosphate. 1-(2-Carboxyphenylamino)-1-deoxy-D-ribulose 5-phosphate <=> Indoleglycerol phosphate + CO2 + H2O (R03508, EC 4.1.1.48). Catalysed by indole-3-glycerol phosphate synthase: trpC (SAHV_1358).
Step 5: Indoleglycerol phosphate <=> L-Tryptophan. L-Serine + Indoleglycerol phosphate <=> L-Tryptophan + D-Glyceraldehyde 3-phosphate + H2O (R02722, EC 4.2.1.20). Catalysed by tryptophan synthase alpha chain: trpA (SAHV_1361); tryptophan synthase beta chain: trpB (SAHV_1360).

Threonine biosynthesis, aspartate => homoserine => threonine (module M00018, complete in this genome)
Step 1: L-Aspartate <=> 4-Phospho-L-aspartate. ATP + L-Aspartate <=> ADP + 4-Phospho-L-aspartate (R00480, EC 2.7.2.4). Catalysed by aspartate kinase: SAHV_1316, lysC (SAHV_1381).
Step 2: 4-Phospho-L-aspartate <=> L-Aspartate 4-semialdehyde. L-Aspartate 4-semialdehyde + Orthophosphate + NADP+ <=> 4-Phospho-L-aspartate + NADPH + H+ (R02291, EC 1.2.1.11). Catalysed by aspartate-semialdehyde dehydrogenase: asd (SAHV_1382).
Step 3: L-Aspartate 4-semialdehyde <=> L-Homoserine. L-Homoserine + NAD+ <=> L-Aspartate 4-semialdehyde + NADH + H+ (R01773, EC 1.1.1.3). Catalysed by homoserine dehydrogenase: dhoM (SAHV_1317). Alternatively: L-Homoserine + NADP+ <=> L-Aspartate 4-semialdehyde + NADPH + H+ (R01775, EC 1.1.1.3). Catalysed by homoserine dehydrogenase: dhoM.
Step 4: L-Homoserine <=> O-Phospho-L-homoserine. ATP + L-Homoserine <=> ADP + O-Phospho-L-homoserine (R01771, EC 2.7.1.39). Catalysed by homoserine kinase: thrB (SAHV_1319).
Step 5: O-Phospho-L-homoserine <=> L-Threonine. O-Phospho-L-homoserine + H2O <=> L-Threonine + Orthophosphate (R01466, EC 4.2.3.1). Catalysed by threonine synthase: thrC (SAHV_1318).

Pantothenate biosynthesis, valine/L-aspartate => pantothenate (module M00119, complete in this genome)
Step 1: L-Valine <=> 3-Methyl-2-oxobutanoic acid. Reaction R01214 (ilvE), as in step 5 of module M00019.
Step 2: 3-Methyl-2-oxobutanoic acid <=> 2-Dehydropantoate. 5,10-Methylenetetrahydrofolate + 3-Methyl-2-oxobutanoic acid + H2O <=> Tetrahydrofolate + 2-Dehydropantoate (R01226, EC 2.1.2.11). Catalysed by 3-methyl-2-oxobutanoate hydroxymethyltransferase: panB (SAHV_2583).
Step 3: 2-Dehydropantoate <=> (R)-Pantoate. (R)-Pantoate + NADP+ <=> 2-Dehydropantoate + NADPH + H+ (R02472, EC 1.1.1.169). Catalysed by 2-dehydropantoate 2-reductase: SAHV_2427, SAHV_2584.
Step 4: New starting compound: L-Aspartate <=> beta-Alanine. L-Aspartate <=> beta-Alanine + CO2 (R00489, EC 4.1.1.11). Catalysed by aspartate 1-decarboxylase: panD (SAHV_2581).
Step 5: (R)-Pantoate + beta-Alanine <=> Pantothenate. ATP + (R)-Pantoate + beta-Alanine <=> AMP + Diphosphate + Pantothenate (R02473, EC 6.3.2.1). Catalysed by pantoate--beta-alanine ligase: panC (SAHV_2582).

Staphyloxanthin biosynthesis, bacteria, farnesyl-PP => staphyloxanthin (module M01038, complete in this genome)
Step 1: trans,trans-Farnesyl diphosphate <=> Presqualene diphosphate. 2 trans,trans-Farnesyl diphosphate <=> Diphosphate + Presqualene diphosphate (R00702, EC 2.5.1.96). Catalysed by 4,4'-diapophytoene synthase: crtM (SAHV_2546).
Step 2: Presqualene diphosphate <=> 4,4'-Diapophytoene. Presqualene diphosphate <=> 4,4'-Diapophytoene + Diphosphate (R09793, EC 2.5.1.96). Catalysed by 4,4'-diapophytoene synthase: crtM.
Step 3: 4,4'-Diapophytoene <=> 4,4'-Diaponeurosporene. 4,4'-Diapophytoene + 3 FAD <=> 4,4'-Diaponeurosporene + 3 FADH2 (R07653, EC 1.3.8.2). Catalysed by 4,4'-diapophytoene desaturase: crtN (SAHV_2545).
Step 4: 4,4'-Diaponeurosporene => 4,4'-Diaponeurosporen-4-al. 4,4'-Diaponeurosporene + 2 Reduced acceptor + 2 Oxygen <=> 4,4'-Diaponeurosporen-4-al + 2 Acceptor + 3 H2O (R09727, EC 1.14.99.44). Catalysed by diapolycopene oxygenase: SAHV_2548.
Step 5: 4,4'-Diaponeurosporen-4-al => 4,4'-Diaponeurosporenic acid. 4,4'-Diaponeurosporen-4-al + Reduced acceptor + Oxygen <=> 4,4'-Diaponeurosporenic acid + Acceptor + H2O (R09728, EC 1.2.99.-). Catalysed by 4,4'-diapolycopenoate synthase / 4,4'-diaponeurosporenal dehydrogenase: aldH (SAHV_1905); diapolycopene oxygenase: SAHV_2548.
Step 6: 4,4'-Diaponeurosporenic acid <=> Glucosyl-4,4'-diaponeurosporenoate (R07655, EC 2.4.1.-). Catalysed by 4,4'-diaponeurosporenoate glycosyltransferase: SAHV_2547.
Step 7: Glucosyl-4,4'-diaponeurosporenoate <=> Staphyloxanthin (R07656, EC 2.3.1.-). Catalysed by glycosyl-4,4'-diaponeurosporenoate acyltransferase: SAHV_2549.

Leucine biosynthesis, 2-oxoisovalerate => 2-oxoisocaproate (module M00432, complete in this genome)
Step 1: 3-Methyl-2-oxobutanoic acid + Acetyl-CoA <=> alpha-Isopropylmalate. alpha-Isopropylmalate + CoA <=> Acetyl-CoA + 3-Methyl-2-oxobutanoic acid + H2O (R01213, EC 2.3.3.13). Catalysed by 2-isopropylmalate synthase: SAHV_0972, leuA (SAHV_2042).
Step 2: alpha-Isopropylmalate <=> (2R,3S)-3-Isopropylmalate. alpha-Isopropylmalate <=> 2-Isopropylmaleate + H2O (R03968, EC 4.2.1.33). Catalysed by 3-isopropylmalate/(R)-2-methylmalate dehydratase large subunit: leuC (SAHV_2044); 3-isopropylmalate/(R)-2-methylmalate dehydratase small subunit: leuD (SAHV_2045). Then: (2R,3S)-3-Isopropylmalate <=> 2-Isopropylmaleate + H2O (R04001, EC 4.2.1.33). Catalysed by 3-isopropylmalate/(R)-2-methylmalate dehydratase large subunit: leuC; 3-isopropylmalate/(R)-2-methylmalate dehydratase small subunit: leuD.
Step 3: (2R,3S)-3-Isopropylmalate => 4-Methyl-2-oxopentanoate. (2R,3S)-3-Isopropylmalate + NAD+ <=> (2S)-2-Isopropyl-3-oxosuccinate + NADH + H+ (R04426, EC 1.1.1.85). Catalysed by 3-isopropylmalate dehydrogenase: leuB (SAHV_2043). Then: 4-Methyl-2-oxopentanoate + CO2 <=> (2S)-2-Isopropyl-3-oxosuccinate (R01652). Non-enzymatic.

C10-C20 isoprenoid biosynthesis, bacteria (module M00364, complete in this genome)
Step 1: Dimethylallyl diphosphate + Isopentenyl diphosphate <=> Geranyl diphosphate. Dimethylallyl diphosphate + Isopentenyl diphosphate <=> Diphosphate + Geranyl diphosphate (R01658, EC 2.5.1.1). Catalysed by geranylgeranyl diphosphate synthase, type II: ispA (SAHV_1509).
Step 2: Geranyl diphosphate + Isopentenyl diphosphate <=> trans,trans-Farnesyl diphosphate. Geranyl diphosphate + Isopentenyl diphosphate <=> Diphosphate + trans,trans-Farnesyl diphosphate (R02003, EC 2.5.1.10). Catalysed by geranylgeranyl diphosphate synthase, type II: ispA.
Step 3: trans,trans-Farnesyl diphosphate + Isopentenyl diphosphate <=> Geranylgeranyl diphosphate. trans,trans-Farnesyl diphosphate + Isopentenyl diphosphate <=> Diphosphate + Geranylgeranyl diphosphate (R02061, EC 2.5.1.29). Catalysed by geranylgeranyl diphosphate synthase, type II: ispA.

Staphyloferrin A biosynthesis, L-ornithine => staphyloferrin A (module M00876, complete in this genome)
Step 1: L-Ornithine <=> D-Ornithine (R00672, EC 5.1.1.12). Catalysed by ornithine racemase: SAHV_2162.
Step 2: D-Ornithine + Citrate <=> N5-Citryl-D-ornithine. D-Ornithine + Citrate + ATP <=> N5-Citryl-D-ornithine + AMP + Diphosphate (R12353, EC 6.3.2.58). Catalysed by D-ornithine---citrate ligase: SAHV_2165.
Step 3: N5-Citryl-D-ornithine + Citrate <=> Staphyloferrin A. N5-Citryl-D-ornithine + Citrate + ATP <=> Staphyloferrin A + AMP + Diphosphate (R12354, EC 6.3.2.57). Catalysed by staphyloferrin A synthase: SAHV_2163.

Cysteine biosynthesis, serine => cysteine (module M00021, complete in this genome)
Step 1: L-Serine <=> O-Acetyl-L-serine. L-Serine + Acetyl-CoA <=> O-Acetyl-L-serine + CoA (R00586, EC 2.3.1.30). Catalysed by serine O-acetyltransferase: cysE (SAHV_0526).
Step 2: O-Acetyl-L-serine + Hydrogen sulfide <=> L-Cysteine. O-Acetyl-L-serine + Hydrogen sulfide <=> L-Cysteine + Acetate (R00897, EC 2.5.1.47). Catalysed by cysteine synthase: cysK (SAHV_0510).

Histidine biosynthesis, PRPP => histidine (module M00026, partly present)
Step 1: 5-Phospho-alpha-D-ribose 1-diphosphate <=> 1-(5-Phospho-D-ribosyl)-ATP. 1-(5-Phospho-D-ribosyl)-ATP + Diphosphate <=> ATP + 5-Phospho-alpha-D-ribose 1-diphosphate (R01071, EC 2.4.2.17). Catalysed by ATP phosphoribosyltransferase: hisG (SAHV_2663).
Step 2: 1-(5-Phospho-D-ribosyl)-ATP <=> Phosphoribosyl-AMP. 1-(5-Phospho-D-ribosyl)-ATP + H2O <=> Phosphoribosyl-AMP + Diphosphate (R04035, EC 3.6.1.31). Catalysed by phosphoribosyl-AMP cyclohydrolase / phosphoribosyl-ATP pyrophosphohydrolase: hisI (SAHV_2656).
Step 3: Phosphoribosyl-AMP <=> 5-(5-Phospho-D-ribosylaminoformimino)-1-(5-phosphoribosyl)-imidazole-4-carboxamide. Phosphoribosyl-AMP + H2O <=> 5-(5-Phospho-D-ribosylaminoformimino)-1-(5-phosphoribosyl)-imidazole-4-carboxamide (R04037, EC 3.5.4.19). Catalysed by phosphoribosyl-AMP cyclohydrolase / phosphoribosyl-ATP pyrophosphohydrolase: hisI.
Step 4: 5-(5-Phospho-D-ribosylaminoformimino)-1-(5-phosphoribosyl)-imidazole-4-carboxamide <=> N-(5'-Phospho-D-1'-ribulosylformimino)-5-amino-1-(5''-phospho-D-ribosyl)-4-imidazolecarboxamide (R04640, EC 5.3.1.16). Catalysed by phosphoribosylformimino-5-aminoimidazole carboxamide ribotide isomerase: SAHV_2658.
Step 5: N-(5'-Phospho-D-1'-ribulosylformimino)-5-amino-1-(5''-phospho-D-ribosyl)-4-imidazolecarboxamide <=> D-erythro-1-(Imidazol-4-yl)glycerol 3-phosphate. N-(5'-Phospho-D-1'-ribulosylformimino)-5-amino-1-(5''-phospho-D-ribosyl)-4-imidazolecarboxamide + L-Glutamine <=> D-erythro-1-(Imidazol-4-yl)glycerol 3-phosphate + 1-(5'-Phosphoribosyl)-5-amino-4-imidazolecarboxamide + L-Glutamate (R04558, EC 4.3.2.10). Catalysed by imidazole glycerol-phosphate synthase subunit HisF: hisF (SAHV_2657); imidazole glycerol-phosphate synthase subunit HisH: hisH (SAHV_2659).
Step 6: D-erythro-1-(Imidazol-4-yl)glycerol 3-phosphate <=> 3-(Imidazol-4-yl)-2-oxopropyl phosphate. D-erythro-1-(Imidazol-4-yl)glycerol 3-phosphate <=> 3-(Imidazol-4-yl)-2-oxopropyl phosphate + H2O (R03457, EC 4.2.1.19). Catalysed by imidazoleglycerol-phosphate dehydratase: hisB (SAHV_2660).
Step 7: 3-(Imidazol-4-yl)-2-oxopropyl phosphate <=> L-Histidinol phosphate. L-Histidinol phosphate + 2-Oxoglutarate <=> 3-(Imidazol-4-yl)-2-oxopropyl phosphate + L-Glutamate (R03243, EC 2.6.1.9). Catalysed by histidinol-phosphate aminotransferase: SAHV_0721, SAHV_2661.
Step 8: L-Histidinol phosphate <=> L-Histidinol. Reaction R03013. No gene is listed for this step.
Step 9: L-Histidinol <=> L-Histidinal. L-Histidinol + NAD+ <=> L-Histidinal + NADH + H+ (R03012, EC 1.1.1.23). Catalysed by histidinol dehydrogenase: SAHV_2662.
Step 10: L-Histidinal <=> L-Histidine. L-Histidinal + H2O + NAD+ <=> L-Histidine + NADH + H+ (R01163, EC 1.1.1.23). Catalysed by histidinol dehydrogenase: SAHV_2662.

Heme biosynthesis, plants and bacteria, glutamate => heme (module M00121, partly present)
Step 1: L-Glutamate <=> L-Glutamyl-tRNA(Glu). Reaction R05578. No gene is listed for this step.
Step 2: L-Glutamyl-tRNA(Glu) <=> (S)-4-Amino-5-oxopentanoate. L-Glutamyl-tRNA(Glu) + NADPH + H+ <=> (S)-4-Amino-5-oxopentanoate + tRNA(Glu) + NADP+ (R04109, EC 1.2.1.70). Catalysed by glutamyl-tRNA reductase: hemA (SAHV_1659).
Step 3: (S)-4-Amino-5-oxopentanoate <=> 5-Aminolevulinate. 5-Aminolevulinate <=> (S)-4-Amino-5-oxopentanoate (R02272, EC 5.4.3.8). Catalysed by glutamate-1-semialdehyde 2,1-aminomutase: hemL (SAHV_1654), gsaB (SAHV_1849).
Step 4: 5-Aminolevulinate <=> Porphobilinogen. 2 5-Aminolevulinate <=> Porphobilinogen + 2 H2O (R00036, EC 4.2.1.24). Catalysed by porphobilinogen synthase: hemB (SAHV_1655).
Step 5: Porphobilinogen <=> Hydroxymethylbilane. 4 Porphobilinogen + H2O <=> Hydroxymethylbilane + 4 Ammonia (R00084, EC 2.5.1.61). Catalysed by hydroxymethylbilane synthase: hemC (SAHV_1657).
Step 6: Hydroxymethylbilane <=> Uroporphyrinogen III. Hydroxymethylbilane <=> Uroporphyrinogen III + H2O (R03165, EC 4.2.1.75). Catalysed by uroporphyrinogen-III synthase: hemD (SAHV_1656).
Step 7: Uroporphyrinogen III <=> Coproporphyrinogen III. Uroporphyrinogen III <=> Coproporphyrinogen III + 4 CO2 (R03197, EC 4.1.1.37). Catalysed by uroporphyrinogen decarboxylase: hemE (SAHV_1819).
Step 8: Coproporphyrinogen III <=> Protoporphyrinogen IX. Reaction R03220 or R06895. No gene is listed for this step.
Step 9: Protoporphyrinogen IX <=> Protoporphyrin. Protoporphyrinogen IX + 3 Oxygen <=> Protoporphyrin + 3 Hydrogen peroxide (R03222, EC 1.3.3.4). Catalysed by protoporphyrinogen/coproporphyrinogen III oxidase: hemY (SAHV_1817).
Step 10: Protoporphyrin <=> Heme. Protoporphyrin + Fe2+ <=> Heme + 2 H+ (R00310, EC 4.98.1.1). Catalysed by protoporphyrin/coproporphyrin ferrochelatase: hemH (SAHV_1818).

Siroheme biosynthesis, glutamyl-tRNA => siroheme (module M00846, partly present)
Step 1: L-Glutamyl-tRNA(Glu) <=> (S)-4-Amino-5-oxopentanoate. Reaction R04109 (hemA), as in step 2 of module M00121.
Step 2: (S)-4-Amino-5-oxopentanoate <=> 5-Aminolevulinate. Reaction R02272 (hemL, gsaB), as in step 3 of module M00121.
Step 3: 5-Aminolevulinate <=> Porphobilinogen. Reaction R00036 (hemB), as in step 4 of module M00121.
Step 4: Porphobilinogen <=> Hydroxymethylbilane. Reaction R00084 (hemC), as in step 5 of module M00121.
Step 5: Hydroxymethylbilane <=> Uroporphyrinogen III. Reaction R03165 (hemD), as in step 6 of module M00121.
Step 6: Uroporphyrinogen III <=> Precorrin 2. 2 S-Adenosyl-L-methionine + Uroporphyrinogen III <=> 2 S-Adenosyl-L-homocysteine + Precorrin 2 (R03194, EC 2.1.1.107). Catalysed by uroporphyrin-III C-methyltransferase: nasF (SAHV_2382).
Step 7: Precorrin 2 <=> Sirohydrochlorin. Precorrin 2 + NAD+ <=> Sirohydrochlorin + NADH + H+ (R03947, EC 1.3.1.76). Catalysed by precorrin-2 dehydrogenase: SAHV_2603.
Step 8: Sirohydrochlorin <=> Siroheme. Reaction R02864. No gene is listed for this step.

Lysine biosynthesis, DAP aminotransferase pathway, aspartate => lysine (module M00527, partly present)
Step 1: L-Aspartate <=> 4-Phospho-L-aspartate. Reaction R00480 (SAHV_1316, lysC), as in step 1 of module M00018.
Step 2: 4-Phospho-L-aspartate <=> L-Aspartate 4-semialdehyde. Reaction R02291 (asd), as in step 2 of module M00018.
Step 3: L-Aspartate 4-semialdehyde <=> (2S,4S)-4-Hydroxy-2,3,4,5-tetrahydrodipicolinate. L-Aspartate 4-semialdehyde + Pyruvate <=> (2S,4S)-4-Hydroxy-2,3,4,5-tetrahydrodipicolinate + H2O (R10147, EC 4.3.3.7). Catalysed by 4-hydroxy-tetrahydrodipicolinate synthase: dapA (SAHV_1383).
Step 4: (2S,4S)-4-Hydroxy-2,3,4,5-tetrahydrodipicolinate <=> 2,3,4,5-Tetrahydrodipicolinate. 2,3,4,5-Tetrahydrodipicolinate + NAD+ + H2O <=> (2S,4S)-4-Hydroxy-2,3,4,5-tetrahydrodipicolinate + NADH + H+ (R04198, EC 1.17.1.8). Catalysed by 4-hydroxy-tetrahydrodipicolinate reductase: dapB (SAHV_1384). Alternatively: 2,3,4,5-Tetrahydrodipicolinate + NADP+ + H2O <=> (2S,4S)-4-Hydroxy-2,3,4,5-tetrahydrodipicolinate + NADPH + H+ (R04199, EC 1.17.1.8). Catalysed by 4-hydroxy-tetrahydrodipicolinate reductase: dapB.
Step 5: 2,3,4,5-Tetrahydrodipicolinate <=> LL-2,6-Diaminoheptanedioate. Reaction R07613. No gene is listed for this step.
Step 6: LL-2,6-Diaminoheptanedioate <=> meso-2,6-Diaminoheptanedioate. Reaction R02735. No gene is listed for this step.
Step 7: meso-2,6-Diaminoheptanedioate <=> L-Lysine. meso-2,6-Diaminoheptanedioate <=> L-Lysine + CO2 (R00451, EC 4.1.1.20). Catalysed by diaminopimelate decarboxylase: lysA (SAHV_1388).

C5 isoprenoid biosynthesis, mevalonate pathway (module M00095, partly present)
Step 1: Acetyl-CoA <=> Acetoacetyl-CoA. 2 Acetyl-CoA <=> CoA + Acetoacetyl-CoA (R00238, EC 2.3.1.16, 2.3.1.9). Catalysed by acetyl-CoA C-acetyltransferase: SAHV_0351, vraB (SAHV_0574); acetyl-CoA acyltransferase: SAHV_0230.
Step 2: Acetoacetyl-CoA + Acetyl-CoA <=> (S)-3-Hydroxy-3-methylglutaryl-CoA. (S)-3-Hydroxy-3-methylglutaryl-CoA + CoA <=> Acetyl-CoA + H2O + Acetoacetyl-CoA (R01978, EC 2.3.3.10). Catalysed by hydroxymethylglutaryl-CoA synthase: mvaS (SAHV_2530).
Step 3: (S)-3-Hydroxy-3-methylglutaryl-CoA <=> (R)-Mevalonate. Reaction R02082. No gene is listed for this step.
Step 4: (R)-Mevalonate <=> (R)-5-Phosphomevalonate. ATP + (R)-Mevalonate <=> ADP + (R)-5-Phosphomevalonate (R02245, EC 2.7.1.36). Catalysed by mevalonate kinase: mvaK1 (SAHV_0588).
Step 5: (R)-5-Phosphomevalonate <=> (R)-5-Diphosphomevalonate. ATP + (R)-5-Phosphomevalonate <=> ADP + (R)-5-Diphosphomevalonate (R03245, EC 2.7.4.2). Catalysed by phosphomevalonate kinase: mvaK2 (SAHV_0590).
Step 6: (R)-5-Diphosphomevalonate <=> Isopentenyl diphosphate. ATP + (R)-5-Diphosphomevalonate <=> ADP + Orthophosphate + Isopentenyl diphosphate + CO2 (R01121, EC 4.1.1.33). Catalysed by diphosphomevalonate decarboxylase: mvaD (SAHV_0589).
Step 7: Isopentenyl diphosphate <=> Dimethylallyl diphosphate (R01123, EC 5.3.3.2). Catalysed by isopentenyl-diphosphate Delta-isomerase: fni (SAHV_2330).

Ornithine-ammonia cycle (module M00978, partly present)
Step 1: Ammonia <=> L-Glutamine. ATP + L-Glutamate + Ammonia <=> ADP + Orthophosphate + L-Glutamine (R00253, EC 6.3.1.2). Catalysed by glutamine synthetase: glnA (SAHV_1299).
Step 2: L-Glutamine <=> Carbamoyl phosphate. 2 ATP + L-Glutamine + HCO3- + H2O <=> 2 ADP + Orthophosphate + L-Glutamate + Carbamoyl phosphate (R00575, EC 6.3.5.5). Catalysed by carbamoyl-phosphate synthase large subunit: pyrAB (SAHV_1193); carbamoyl-phosphate synthase small subunit: pyrAA (SAHV_1192).
Step 3: Carbamoyl phosphate <=> L-Citrulline. Carbamoyl phosphate + L-Ornithine <=> Orthophosphate + L-Citrulline (R01398, EC 2.1.3.3). Catalysed by ornithine carbamoyltransferase: argF (SAHV_1159), arcB (SAHV_2618).
Step 4: L-Citrulline <=> N-(L-Arginino)succinate. ATP + L-Citrulline + L-Aspartate <=> AMP + Diphosphate + N-(L-Arginino)succinate (R01954, EC 6.3.4.5). Catalysed by argininosuccinate synthase: argG (SAHV_0956).
Step 5: N-(L-Arginino)succinate <=> L-Arginine. N-(L-Arginino)succinate <=> Fumarate + L-Arginine (R01086, EC 4.3.2.1). Catalysed by argininosuccinate lyase: argH (SAHV_0955).
Step 6: L-Arginine <=> CO2 + Ammonia. Reaction R13308. No gene is listed for this step.

Phenylalanine biosynthesis, chorismate => phenylpyruvate => phenylalanine (module M00024, partly present)
Step 1: Chorismate <=> Prephenate (R01715, EC 5.4.99.5). Catalysed by chorismate mutase: SAHV_1630; 3-deoxy-7-phosphoheptulonate synthase / chorismate mutase: SAHV_1723.
Step 2: Prephenate <=> Phenylpyruvate. Prephenate <=> Phenylpyruvate + H2O + CO2 (R01373, EC 4.2.1.51). Catalysed by prephenate dehydratase: SAHV_1900.
Step 3: Phenylpyruvate <=> L-Phenylalanine. L-Phenylalanine + 2-Oxoglutarate <=> Phenylpyruvate + L-Glutamate (R00694, EC 2.6.1.9). Catalysed by histidinol-phosphate aminotransferase: SAHV_0721, SAHV_2661.

Further reactions
3-Oxo-OPC8-CoA <=> OPC6-CoA. OPC6-CoA + Acetyl-CoA <=> CoA + 3-Oxo-OPC8-CoA (R07891, EC 2.3.1.16). Catalysed by acetyl-CoA acyltransferase: SAHV_0230.
3-Oxo-OPC6-CoA <=> OPC4-CoA. OPC4-CoA + Acetyl-CoA <=> CoA + 3-Oxo-OPC6-CoA (R07895, EC 2.3.1.16). Catalysed by acetyl-CoA acyltransferase: SAHV_0230.
3-Oxo-OPC4-CoA <=> (+)-7-Isojasmonic acid CoA. (+)-7-Isojasmonic acid CoA + Acetyl-CoA <=> CoA + 3-Oxo-OPC4-CoA (R07899, EC 2.3.1.16). Catalysed by acetyl-CoA acyltransferase: SAHV_0230.
(S)-3-Hydroxy-3-methylglutaryl-CoA <=> (R)-Mevalonate. (R)-Mevalonate + CoA + 2 NAD+ <=> (S)-3-Hydroxy-3-methylglutaryl-CoA + 2 NADH + 2 H+ (R02081, EC 1.1.1.88). Catalysed by hydroxymethylglutaryl-CoA reductase: mvaA (SAHV_2529).
2-Phosphoglycolate <=> Glycolate. 2-Phosphoglycolate + H2O <=> Glycolate + Orthophosphate (R01334, EC 3.1.3.18). Catalysed by phosphoglycolate phosphatase: SAHV_0553, SAHV_0570.
Hydrogen peroxide <=> Oxygen. 2 Hydrogen peroxide <=> Oxygen + 2 H2O (R00009, EC 1.11.1.6). Catalysed by catalase: katA (SAHV_1323).
Glycine <=> L-Serine. 5,10-Methylenetetrahydrofolate + Glycine + H2O <=> Tetrahydrofolate + L-Serine (R00945, EC 2.1.2.1). Catalysed by glycine hydroxymethyltransferase: glyA (SAHV_2097).
Hydroxypyruvate <=> D-Glycerate. D-Glycerate + NAD+ <=> Hydroxypyruvate + NADH + H+ (R01388, EC 1.1.1.26). Catalysed by glyoxylate reductase: SAHV_0925.
Glycine <=> Ammonia. Glycine + Tetrahydrofolate + NAD+ <=> 5,10-Methylenetetrahydrofolate + Ammonia + CO2 + NADH + H+ (R01221, EC 1.4.1.27). Catalysed by glycine cleavage system P protein (glycine dehydrogenase) subunit 1: SAHV_1523; glycine cleavage system P protein (glycine dehydrogenase) subunit 2: SAHV_1522; dihydrolipoyl dehydrogenase: pdhD (SAHV_1088), SAHV_1506; glycine cleavage system T protein (aminomethyltransferase): SAHV_1524; glycine cleavage system H protein: SAHV_0829.
2-Methoxy-6-all-trans-polyprenyl-1,4-benzoquinol <=> 5-Methoxy-2-methyl-3-(all-trans-polyprenyl)benzene-1,4-diol. S-Adenosyl-L-methionine + 2-Methoxy-6-all-trans-polyprenyl-1,4-benzoquinol <=> S-Adenosyl-L-homocysteine + 5-Methoxy-2-methyl-3-(all-trans-polyprenyl)benzene-1,4-diol (R09737, EC 2.1.1.201). Catalysed by demethylmenaquinone methyltransferase / 2-methoxy-6-polyprenyl-1,4-benzoquinol methylase: gerCB.
D-Fructose 6-phosphate <=> D-Mannose 6-phosphate. D-Mannose 6-phosphate <=> D-Fructose 6-phosphate (R00772, EC 5.3.1.8). Catalysed by mannose-6-phosphate isomerase: SAHV_2127, pmi (SAHV_2626).
4-(Cytidine 5'-diphospho)-2-C-methyl-D-erythritol <=> 2-Phospho-4-(cytidine 5'-diphospho)-2-C-methyl-D-erythritol. 4-(Cytidine 5'-diphospho)-2-C-methyl-D-erythritol + ATP <=> 2-Phospho-4-(cytidine 5'-diphospho)-2-C-methyl-D-erythritol + ADP (R05634, EC 2.7.1.148). Catalysed by 4-diphosphocytidyl-2-C-methyl-D-erythritol kinase: SAHV_0492.
Anthraniloyl-CoA <=> 2-Methylquinolin-4-ol. Anthraniloyl-CoA + 2 Malonyl-CoA <=> 2-Methylquinolin-4-ol + 3 CO2 + 3 CoA (R12049, EC 2.3.1.-). Catalysed by acyl carrier protein: hmrB (SAHV_1222).
Indoleglycerol phosphate <=> Indole. Indoleglycerol phosphate <=> Indole + D-Glyceraldehyde 3-phosphate (R02340, EC 4.2.1.20). Catalysed by tryptophan synthase alpha chain: trpA; tryptophan synthase beta chain: trpB.
L-Methionine <=> S-Adenosyl-L-methionine. Orthophosphate + Diphosphate + S-Adenosyl-L-methionine <=> ATP + L-Methionine + H2O (R00177, EC 2.5.1.6). Catalysed by S-adenosylmethionine synthetase: metK (SAHV_1775).
Acetyl-CoA + Oxaloacetate <=> Citrate. Citrate + CoA <=> Acetyl-CoA + H2O + Oxaloacetate (R00351, EC 2.3.3.1, 2.3.3.5). Catalysed by citrate synthase: citZ (SAHV_1681).
Citrate <=> cis-Aconitate. Citrate <=> cis-Aconitate + H2O (R01325, EC 4.2.1.3). Catalysed by aconitate hydratase: citB (SAHV_1338).
cis-Aconitate <=> Isocitrate. Isocitrate <=> cis-Aconitate + H2O (R01900, EC 4.2.1.3). Catalysed by aconitate hydratase: citB.
Fe-coproporphyrin III <=> Heme. Fe-coproporphyrin III + 2 Hydrogen peroxide <=> Heme + 2 CO2 + 4 H2O (R11522, EC 1.3.98.5). Catalysed by hydrogen peroxide-dependent heme synthase: SAHV_0585.
L-Arogenate <=> L-Phenylalanine. L-Arogenate <=> L-Phenylalanine + H2O + CO2 (R00691, EC 4.2.1.51). Catalysed by prephenate dehydratase: SAHV_1900.
